De Novo Triacylglycerol Biosynthesis TG(20:0/a-13:0/a-17:0) (SMP0101973, PW103013)

Organism: Mus musculus
Category: Metabolite Pathway / Metabolic
Propagated by homology from SMP0033939

Description:
A triglyceride (TG, triacylglycerol, TAG, or triacylglyceride) is an ester derived from glycerol and three fatty acids. Triglycerides are the main constituents of body fat in humans and other animals, as well as vegetable fat. They are also present in the blood to enable the bidirectional transference of adipose fat and blood glucose from the liver, and are a major component of human skin oils (Wikipedia). De novo biosynthesis of triglycerides is also known as the phosphatidic acid pathway, and it is mainly associated with the liver and adipose tissue. All membrane-localized enzymes are coloured dark green in the image. First, dihydroxyacetone phosphate (or glycerone phosphate) from glycolysis is used by the cytosolic enzyme glycerol-3-phosphate dehydrogenase [NAD(+)] to synthesize sn-glycerol 3-phosphate. Second, the mitochondrial outer membrane enzyme glycerol-3-phosphate acyltransferase esterifies an acyl-group to the sn-1 position of sn-glycerol 3-phosphate to form 1-acyl-sn-glycerol 3-phosphate (lysophosphatidic acid or LPA). The next three steps are localized to the endoplasmic reticulum membrane. The enzyme 1-acyl-sn-glycerol-3-phosphate acyltransferase converts LPA into phosphatidic acid (1,2-diacyl-sn-glycerol 3-phosphate) by esterifying an acyl-group to the sn-2 position of the glycerol backbone. Next, magnesium-dependent phosphatidate phosphatase catalyzes the conversion of phosphatidic acid into diacylglycerol. Last, the enzyme diacylglycerol O-acyltransferase synthesizes triacylglycerol from diacylglycerol and a fatty acyl-CoA.

Steps:
1. NADH + Dihydroxyacetone phosphate + Hydrogen Ion => NAD + Glycerol 3-phosphate; enzyme: Glycerol-3-phosphate dehydrogenase [NAD(+)], cytoplasmic (Gpd1)
2. Eicosanoyl-CoA + Glycerol 3-phosphate => Coenzyme A + LPA(20:0/0:0); enzyme: Glycerol-3-phosphate acyltransferase 1, mitochondrial (Gpam)
3. Transport: LPA(20:0/0:0) [Mitochondrial Outer Membrane] => LPA(20:0/0:0) [Endoplasmic Reticulum Membrane]
4. Anteisotridecanoyl-CoA + LPA(20:0/0:0) => Coenzyme A + PA(20:0/a-13:0); enzyme: 1-acyl-sn-glycerol-3-phosphate acyltransferase beta (Agpat2)
5. PA(20:0/a-13:0) + Water => Phosphate + DG(20:0/a-13:0/0:0); enzyme: Phosphatidate phosphatase LPIN1 (Lpin1)
6. Anteisoheptadecanoyl-CoA + DG(20:0/a-13:0/0:0) => Coenzyme A + TG(20:0/a-13:0/a-17:0); enzyme: Diacylglycerol O-acyltransferase 1 (Dgat1)

Linked pathways:
Glycolysis via Dihydroxyacetone phosphate

Proteins:
Diacylglycerol O-acyltransferase 1 (Dgat1, Q9Z2A7); Glycerol-3-phosphate acyltransferase 1, mitochondrial (Gpam, Q61586); Phosphatidate phosphatase LPIN1 (Lpin1, Q91ZP3); 1-acyl-sn-glycerol-3-phosphate acyltransferase beta (Agpat2, Q8K3K7); Glycerol-3-phosphate dehydrogenase [NAD(+)], cytoplasmic (Gpd1, P13707)

Metabolites:
Anteisoheptadecanoyl-CoA; Anteisotridecanoyl-CoA; Coenzyme A; DG(20:0/a-13:0/0:0); Dihydroxyacetone phosphate; Eicosanoyl-CoA; Glycerol 3-phosphate; Hydrogen Ion; LPA(20:0/0:0); NAD; NADH; PA(20:0/a-13:0); Phosphate; TG(20:0/a-13:0/a-17:0); Water

References:
PMID 8944226, PMID 3027100, PMID 3755721, PMID 3015943, PMID 11792863, PMID 11138012, PMID 16141072